One subsystem of KBase model GCF_000204565.1, a genome-scale metabolic model of Clostridium botulinum BKT015925: 5 reactions and 5 genes.
The model file names no subsystems; reactions are grouped by the subsystem or pathway that their identifiers have in BiGG, VMH, KEGG or MetaCyc, so a group may be only a fragment of its pathway.

1. Isocitrate:NAD+ oxidoreductase (decarboxylating), EC 1.1.1.286, 1.1.1.41
   NAD + Isocitrate -> NADH + CO2 + 2-Oxoglutarate  (cytosol)
   Genes: CBC4_RS09400

2. (S)-malate hydro-lyase (fumarate-forming), EC 4.2.1.2
   L-Malate <-> H2O + Fumarate  (cytosol)
   Genes: CBC4_RS03215 and CBC4_RS03210

3. isocitrate hydro-lyase (cis-aconitate-forming), EC 4.2.1.3
   Isocitrate <-> H2O + cis-Aconitate  (cytosol)
   Genes: CBC4_RS09405

4. citrate hydro-lyase (cis-aconitate-forming), EC 4.2.1.3, 4.2.1.4
   Citrate <-> H2O + cis-Aconitate  (cytosol)
   Genes: CBC4_RS09405

5. acetyl-CoA:oxaloacetate C-acetyltransferase (thioester-hydrolysing), EC 2.3.3.1, 2.3.3.16, 2.3.3.3
   H2O + Acetyl-CoA + Oxaloacetate -> CoA + H+ + Citrate  (cytosol)
   Genes: CBC4_RS09830

Subsystem: Citrate cycle (TCA cycle)